EMBL GEMs Terriglobus roseus DSM 18391: genome-scale metabolic model of Terriglobus roseus DSM 18391
Built automatically with CarveMe from the RefSeq genome (Machado et al. 2018, PMID 30192979).

The model has 1565 reactions, 1161 metabolites and 706 genes. Metabolites by compartment: cytosol 812, periplasm 188, extracellular space 161.
The model file names no subsystems; reactions are grouped by the subsystem or pathway that their identifiers have in BiGG, VMH, KEGG or MetaCyc, so a group may be only a fragment of its pathway.

Subsystems (reactions, genes):
- Exchange and demand reactions: 164, 0
- Glycerophospholipid metabolism: 120, 19
- Cell Envelope Biosynthesis: 113, 44
- Cofactor and Prosthetic Group Biosynthesis: 108, 102
- Transport, Inner Membrane: 99, 37
- Alternate Carbon Metabolism: 90, 81
- Transport, Outer Membrane Porin: 83, 4
- Nucleotide Salvage Pathway: 78, 57
- Transport: 60, 30
- Lipopolysaccharide Biosynthesis / Recycling: 50, 24
- Transport, extracellular: 36, 17
- Inorganic Ion Transport and Metabolism: 35, 19
- Arginine and proline metabolism: 29, 24
- Murein Recycling: 27, 16
- Purine and Pyrimidine Biosynthesis: 22, 21
- Glycolysis / Gluconeogenesis: 21, 27
- Membrane Lipid Metabolism: 19, 11
- Methionine Metabolism: 19, 13
- Tyrosine, Tryptophan, and Phenylalanine Metabolism: 18, 20
- Reactions with no subsystem: 16, 12
- Valine, leucine, and isoleucine metabolism: 15, 13
- Oxidative Phosphorylation: 15, 20
- Transport, Outer Membrane: 13, 9
- Murein Biosynthesis: 13, 5
- Cysteine Metabolism: 13, 17
- Nitrogen metabolism: 13, 9
- Threonine and Lysine Metabolism: 13, 16
- Citric Acid Cycle: 12, 12
- Histidine metabolism: 12, 11
- Pentose phosphate pathway: 12, 15
- PHAs Metabolism: 10, 1
- Folate Metabolism: 10, 11
- Pyruvate metabolism: 9, 5
- Glycine and Serine Metabolism: 9, 10
- Alanine and Aspartate Metabolism: 8, 9
- Vitamins and Cofactor Biosynthesis: 8, 7
- Carbohydrates and related molecules: 8, 8
- 4 hydroxyphenylacetate catabolism: 7, 3
- Amino acids and related molecules: 6, 6
- Lysine metabolism: 6, 5
- Xylan Metabolism: 6, 4
- Aromatic Compounds Degradation, B Ketoadipate pathway: 5, 3
- Nucleotides: 4, 3
- Sulfur metabolism: 4, 2
- Methylglyoxal Metabolism: 4, 4
- Pyrimidine metabolism: 4, 3
- Fatty Acid Metabolism: 4, 0
- Glutamate metabolism: 4, 5
- Anaplerotic Reactions: 4, 5
- Glycolysis: 3, 2
- Aromatic Compound degradation: 3, 3
- Riboflavin metabolism: 3, 3
- Lysine biosynthesis: 3, 2
- Nucleotide Metabolism: 3, 3
- Amino Acid Metabolism: 3, 5
- Pyrimidine catabolism: 3, 2
- Polyprenyl Metabolism: 3, 2
- Energy Metabolism: 3, 1
- Central Metabolism: 3, 5
- Glycine, serine, alanine, and threonine metabolism: 3, 4
- NAD Metabolism: 3, 2
- Nucleotides and nucleic acids: 3, 4
- Aromatic Acid Breakdown: 2, 2
- Tyrosine metabolism: 2, 1
- TCA cycle: 2, 3
- Glycerolipid metabolism: 2, 3
- Redox Metabolism: 2, 2
- Glycine, serine and threonine metabolism: 2, 5
- Alternate Carbon and Nitrogen source, Amines and Polyamines Metabolism: 2, 2
- Starch and sucrose metabolism: 2, 4
- Butanoate metabolism: 2, 4
- Secondary transporters: 2, 0
- Folate biosynthesis: 2, 2
- Putative Transporters: 2, 1
- Glucan Metabolism: 2, 2
- Glyoxylate and dicarboxylate metabolism: 2, 2
- Glyoxylate Metabolism: 2, 2
- Sugar Metabolism: 2, 1
- Membrane bioenergetics: 2, 1
- Biomass and maintenance functions: 2, 3
- Gluconeogenesis: 2, 2
- Respiration: 2, 2
- Fructose and mannose metabolism: 2, 3
- Urea cycle and metabolism of amino groups: 1, 1
- Pentose and glucuronate interconversions: 1, 1
- Aminosugars metabolism: 1, 1
- Propanoate metabolism: 1, 0
- Thiamine metabolism: 1, 1
- Coenzymes and prosthetic groups: 1, 1
- Purine metabolism (De novo): 1, 2
- Starch metabolism: 1, 1
- Other Amino Acid Metabolism: 1, 1
- Fatty acid activation: 1, 1
- One carbon pool by folate: 1, 1
- Glycogen Metabolism: 1, 1
- Glutathione metabolism: 1, 2
- Laminarine Metabolism: 1, 2
- Inositol phosphate metabolism: 1, 1
- 1 2 Propanediol Catabolism: 1, 0
- Other: 1, 0
- Galactose metabolism: 1, 1
- Raffinose Metabolism: 1, 1
- Alternate Carbon source: 1, 1
- Glycogen and sucrose metabolism: 1, 0
- Alanine, aspartate and glutamate metabolism: 1, 1
- Phosphate and sulfur: 1, 1
- Cofactor and Prosthetic Group Metabolism: 1, 4
- Tryptophan metabolism: 1, 1
- Aminosugar metabolism: 1, 1

Biomass reaction Biomass reaction: 0.000215957 10-Formyltetrahydrofolate + 0.497466 L-Alanine + 0.000215957 S-Adenosyl-L-methionine + 0.286451 L-Arginine + 0.233442 L-Asparagine + 0.233442 L-Aspartate + 52.4155 ATP + 0.00504062 Calcium + 0.00504062 Chloride + 0.000557809 Coenzyme A + 9.68419e-05 Co2+ + 0.129292 CTP + 0.000686609 Cu2+ + 0.0886878 L-Cysteine + 0.0253397 DATP + 0.0261638 DCTP + 0.0261638 DGTP + 0.0253397 DTTP + 0.000215957 Flavin adenine dinucleotide oxidized + 0.00650293 Fe2+ + 0.00756142 Fe3+ + 0.254849 L-Glutamine + 0.254849 L-Glutamate + 0.59329 Glycine + 0.208303 GTP + 47.0666 H2O + 0.0917461 L-Histidine + 0.281354 L-Isoleucine + 0.189029 Potassium + 0.436303 L-Leucine + 0.332324 L-Lysine + 0.148832 L-Methionine + 0.00840103 Magnesium + 0.000215957 5,10-Methylenetetrahydrofolate + 0.000669178 Mn2+ + 9.68419e-05 Menaquinol 8 + 0.00177318 Nicotinamide adenine dinucleotide + 0.000432883 Nicotinamide adenine dinucleotide phosphate + 0.179414 L-Phenylalanine + 0.214074 L-Proline + 0.000215957 Pyridoxal 5'-phosphate + 0.000215957 Riboflavin + 0.208977 L-Serine + 0.004201 Sulfate + 0.000215957 5,6,7,8-Tetrahydrofolate + 0.000215957 Thiamine diphosphate + 0.245675 L-Threonine + 0.0550478 L-Tryptophan + 0.133541 L-Tyrosine + 0.0968419 Undecaprenyl-diphospho-N-acetylmuramoyl-(N-acetylglucosamine)-L-ala-D-glu-meso-2,6-diaminopimeloyl-D-ala-D-ala + 0.139553 UTP + 0.409798 L-Valine + 0.000330231 Zinc => 52.2462 ADP + 52.2462 H+ + 52.242 Phosphate + 0.749462 Diphosphate